Arginine and proline metabolism in Methylobacterium mesophilicum SR1.6/6
Subsystem of AGORA 1.03 Methylobacterium mesophilicum SR1.6/6, a genome-scale metabolic model of Methylobacterium mesophilicum SR1.6/6. It holds 35 reactions and 54 genes.

1. 1-Pyrroline-4-hydroxy-2-carboxylate aminohydrolase (decyclizing)
   1-Pyrroline-4-hydroxy-2-carboxylate + H2O + H+ <-> 2,5-Dioxopentanoate + Ammonium  (cytosol)
   Genes: g.32388.CDS.5249 or g.32388.CDS.169

2. trans-4-Hydroxy-L-proline 2-epimerase
   trans-4-hydroxy-L-proline <-> cis-4-Hydroxy-D-proline  (cytosol)
   Genes: g.32388.CDS.1708

3. N-acetylornithine carbamoyltransferase
   N(2)-acetyl-L-ornithine + Carbamoyl phosphate -> N-Acetyl-L-citrulline + phosphate  (cytosol)
   Genes: 908290.3.peg.4072

4. Trans-aconitate methyltransferase, EC 2.1.1.144
   trans-Aconitate + S-Adenosyl-L-methionine -> E-3-carboxy-2-pentenedioate 6-methyl ester + S-Adenosyl-L-homocysteine  (cytosol)
   Genes: g.32388.CDS.2872

5. acetylornithine transaminase, EC 2.6.1.11
   N(2)-acetyl-L-ornithine + 2-Oxoglutarate <-> 2-acetamido-5-oxopentanoate + L-glutamate(1-)  (cytosol)
   Genes: 908290.3.peg.4073

6. glutamate 5-kinase, EC 2.7.2.11
   ATP + L-glutamate(1-) -> ADP + L-Glutamate 5-phosphate  (cytosol)
   Genes: 908290.3.peg.1694

7. Glutamate-5-semialdehyde dehydrogenase, reversible
   L-Glutamate 5-phosphate + H+ + NADPH <-> L-Glutamate 5-semialdehyde + NADP+ + phosphate  (cytosol)
   Genes: 908290.3.peg.1695

8. ornithine transacetylase, EC 2.3.1.35
   N(2)-acetyl-L-ornithine + L-glutamate(1-) <-> N-acetyl-L-glutamate(2-) + Ornithine  (cytosol)
   Genes: 908290.3.peg.2144 or 908290.3.peg.2500 or 908290.3.peg.2915 or 908290.3.peg.3075 or 908290.3.peg.3306 or 908290.3.peg.4067 or 908290.3.peg.4545 or 908290.3.peg.4677 or 908290.3.peg.4810 or 908290.3.peg.5718

9. acetylglutamate kinase, EC 2.7.2.8
   N-acetyl-L-glutamate(2-) + ATP -> N-acetyl-L-gamma-glutamyl phosphate(3-) + ADP  (cytosol)
   Genes: 908290.3.peg.5777

10. putative succinylornthine synthesis (hypothetical reaction)
   Ornithine + Succinate -> H2O + N2-Succinyl-L-ornithine  (cytosol)

11. N-succinyl-L-ornithine transcarbamylase
   Carbamoyl phosphate + N2-Succinyl-L-ornithine -> phosphate + N-succinyl-L-citrulline  (cytosol)

12. N-succinyl-L-citrulline desuccinylase (spontaneous)
   H2O + N-succinyl-L-citrulline -> L-citrulline + H+ + Succinate  (cytosol)

13. ornithine cyclodeaminase, EC 4.3.1.12
   Ornithine -> Ammonium + L-proline  (cytosol)
   Genes: 908290.3.peg.4685 or 908290.3.peg.4942

14. L-ProlineNADP+ 5-oxidoreductase
   NADP+ + L-proline <-> 1-Pyrroline-5-carboxylate + 2 H+ + NADPH  (cytosol)
   Genes: 908290.3.peg.2504

15. L-ProlineNAD+ 5-Oxidoreductase, EC 1.5.1.2, 1.5.99.8
   NAD+ + L-proline -> 1-Pyrroline-5-carboxylate + 2 H+ + NADH  (cytosol)
   Genes: g.32388.CDS.2812

16. Proline Dehydrogenase, EC 1.5.-.-, 1.5.99.8
   FAD + L-proline -> 1-Pyrroline-5-carboxylate + FADH2 + H+  (cytosol)
   Genes: g.32388.CDS.247

17. allophanate hydrolase, EC 3.5.1.54
   Allophanate + H2O + 3 H+ -> 2 CO2 + 2 Ammonium  (cytosol)
   Genes: g.32388.CDS.254 or (g.32388.CDS.1252 and g.32388.CDS.1842)

18. amidase, EC 3.5.1.4
   4-Guanidinobutanamide + H2O -> 4-Guanidinobutanoate + Ammonium  (cytosol)
   Genes: g.32388.CDS.4091

19. amidase, EC 3.5.1.11, 3.5.1.4
   H2O + 2-Phenylacetamide -> Ammonium + phenylacetate  (cytosol)
   Genes: g.32388.CDS.4091

20. amidase, EC 3.5.1.4
   Acetamide + H2O -> acetate + Ammonium  (cytosol)
   Genes: g.32388.CDS.4091

21. amidase, EC 3.5.1.4
   Acrylamide + H2O -> acrylate + Ammonium  (cytosol)
   Genes: g.32388.CDS.4091

22. arginine decarboxylase, EC 4.1.1.19
   L-argininium(1+) + H+ -> agmatinium(2+) + CO2  (cytosol)
   Genes: g.32388.CDS.13

23. agmatinase, EC 3.5.3.11
   agmatinium(2+) + H2O -> Putrescine + Urea  (cytosol)
   Genes: g.32388.CDS.3827

24. urease, EC 3.5.1.5
   H2O + 2 H+ + Urea -> CO2 + 2 Ammonium  (cytosol)
   Genes: (unknown gene and g.32388.CDS.723 and g.32388.CDS.233) or (g.32388.CDS.473 and g.32388.CDS.1487 and g.32388.CDS.613 and (g.32388.CDS.261 or g.32388.CDS.5075))

25. L-Erythro-4-Hydroxyglutamate:2-Oxoglutarate Aminotransferase, EC 2.6.1.23
   2-Oxoglutarate + erythro-4-hydroxy-L-glutamate(1-) -> 4-hydroxy-2-oxoglutarate(2-) + L-glutamate(1-)  (cytosol)
   Genes: g.32388.CDS.4824 or g.32388.CDS.1940 or g.32388.CDS.2922 or g.32388.CDS.4730 or g.32388.CDS.1192 or g.32388.CDS.3737 or g.32388.CDS.3249 or g.32388.CDS.2547 or g.32388.CDS.4566 or g.32388.CDS.4010

26. 2-dehydro-3-deoxy-phosphogluconate aldolase, EC 4.1.3.16, 4.1.3.42
   4-hydroxy-2-oxoglutarate(2-) <-> glyoxylate + pyruvate  (cytosol)
   Genes: (g.32388.CDS.1919 and g.32388.CDS.1919) or g.32388.CDS.1919

27. gamma-glutamyl-gamma aminobutyric acid dehydrogenase, EC 1.2.1.-
   gamma-glutamyl-gamma-butyraldehyde + H2O + NADP+ <-> gamma-glutamyl-gamma aminobutyric acid + 2 H+ + NADPH  (cytosol)
   Genes: g.32388.CDS.1915

28. Gamma-glutamyl-gamma aminobutyric acid dehydrogenase, NAD
   gamma-glutamyl-gamma-butyraldehyde + H2O + NAD+ <-> gamma-glutamyl-gamma aminobutyric acid + 2 H+ + NADH  (cytosol)
   Genes: g.32388.CDS.1915

29. methylthioadenosine nucleosidase, EC 3.2.2.16, 3.2.2.9
   5-Methylthioadenosine + H2O -> 5-Methylthio-D-ribose + Adenine  (cytosol)
   Genes: g.32388.CDS.560 and g.32388.CDS.560

30. 5-methylthioribose kinase, EC 2.7.1.100
   5-Methylthio-D-ribose + ATP -> 5-Methylthio-5-deoxy-D-ribose 1-phosphate + ADP + H+  (cytosol)
   Genes: g.32388.CDS.651

31. 5-Methylthioribose-1-Phosphate Isomerase, EC 5.3.1.23
   5-Methylthio-5-deoxy-D-ribose 1-phosphate <-> 5-Methylthio-5-deoxy-D-ribulose 1-phosphate  (cytosol)
   Genes: g.32388.CDS.3719

32. 5-Methylthioadenosine Phosphorylase, EC 2.4.2.28
   5-Methylthioadenosine + phosphate -> 5-Methylthio-5-deoxy-D-ribose 1-phosphate + Adenine  (cytosol)
   Genes: g.32388.CDS.443

33. Proline dehydrogenase (trans-4-Hydroxy-L-proline)
   trans-4-hydroxy-L-proline + FAD <-> L-1-Pyrroline-3-hydroxy-5-carboxylate + FADH2 + H+  (cytosol)
   Genes: g.32388.CDS.247

34. Spermidine acetyltransferase, EC 2.3.1.57
   Acetyl-CoA + Spermidine -> N(1)-acetylspermidinium(2+) + CoA + H+  (cytosol)
   Genes: g.32388.CDS.4130

35. Spermidine acetyltransferase (N8), EC 2.3.1.57, 2.6.1.29
   Acetyl-CoA + Spermidine -> CoA + H+ + N(8)-acetylspermidinium(2+)  (cytosol)
   Genes: g.32388.CDS.4130

Genes: g.32388.CDS.5249, g.32388.CDS.169, g.32388.CDS.1708, 908290.3.peg.5777, 908290.3.peg.4072, g.32388.CDS.2872, 908290.3.peg.4073, g.32388.CDS.3827, g.32388.CDS.254, g.32388.CDS.1252, g.32388.CDS.1842, g.32388.CDS.4091, g.32388.CDS.13, g.32388.CDS.1919, g.32388.CDS.4824, g.32388.CDS.1940, g.32388.CDS.2922, g.32388.CDS.4730, g.32388.CDS.1192, g.32388.CDS.3737, g.32388.CDS.3249, g.32388.CDS.2547, g.32388.CDS.4566, g.32388.CDS.4010, 908290.3.peg.1695, g.32388.CDS.1915, 908290.3.peg.1694, g.32388.CDS.560, g.32388.CDS.443, g.32388.CDS.3719, g.32388.CDS.651, 908290.3.peg.4685, 908290.3.peg.4942, 908290.3.peg.2144, 908290.3.peg.2500, 908290.3.peg.2915, 908290.3.peg.3075, 908290.3.peg.3306, 908290.3.peg.4067, 908290.3.peg.4545, 908290.3.peg.4677, 908290.3.peg.4810, 908290.3.peg.5718, 908290.3.peg.2504, g.32388.CDS.2812, g.32388.CDS.247, g.32388.CDS.4130, g.32388.CDS.723, g.32388.CDS.233, g.32388.CDS.473, g.32388.CDS.1487, g.32388.CDS.613, g.32388.CDS.261, g.32388.CDS.5075